# ABC transporters - Streptococcus salivarius 57.I
KEGG pathway stf02010
Organism: Streptococcus salivarius 57.I (Prokaryotes > Bacteria > Bacilli > Streptococcus)
Projected from a reference pathway through KEGG orthologs, so not all of it need apply to this organism.
Class: Environmental Information Processing > Membrane transport

The ATP-binding cassette (ABC) transporters form one of the largest known protein families, and are widespread in bacteria, archaea, and eukaryotes. They couple ATP hydrolysis to active transport of a wide variety of substrates such as ions, sugars, lipids, sterols, peptides, proteins, and drugs. The structure of a prokaryotic ABC transporter usually consists of three components; typically two integral membrane proteins each having six transmembrane segments, two peripheral proteins that bind and hydrolyze ATP, and a periplasmic (or lipoprotein) substrate-binding protein. Many of the genes for the three components form operons as in fact observed in many bacterial and archaeal genomes. On the other hand, in a typical eukaryotic ABC transporter, the membrane spanning protein and the ATP-binding protein are fused, forming a multi-domain protein with the membrane-spanning domain (MSD) and the nucleotide-binding domain (NBD).

Interactions and regulation (reference wiring, genes placed by orthology):
  Orthophosphate is linked to the complex of pstB + pstA + pstC + pstS (relation type not given).
  L-Glutamine is linked to the complex of glnQ + Ssal_00574 [glnH] (relation type not given).
  L-Aspartate/L-Glutamate/L-Glutamine is linked to the complex of Ssal_01223 [peb1A] + Ssal_01224 [peb1B]/Ssal_01225 [peb1B] + Ssal_01222 [peb1C] (relation type not given).
  Spermidine/Putrescine is linked to the complex of potA + potB + potC + potD (relation type not given).
  L-Cystine is linked to the complex of Ssal_00383 [tcyC] + Ssal_00382 [tcyB] + Ssal_00380 [tcyA]/Ssal_01890 [tcyA] (relation type not given).
  L-Cystine is linked to the complex of Ssal_00816 [tcyN] + Ssal_00815 [tcyM] + Ssal_00814 [tcyL] + Ssal_00813 [tcyK] (relation type not given).
  L-Arginine/L-Lysine/L-Histidine is linked to the complex of Ssal_00582 [artP]/Ssal_00583 [artP]/Ssal_00585 [artP] + Ssal_01553 [artQ] + Ssal_01552 [artR] (relation type not given).
  Maltose/Maltodextrin is linked to msmX (relation type not given).
  Galactose oligosaccharide/Cyclomaltodextrin/Maltodextrin is linked to the complex of msmX + malG + malF + malE (relation type not given).
  L-Lysine is linked to the complex of artM + Ssal_02015 [lysX1] (relation type not given).
  L-Valine/L-Leucine/L-Isoleucine is linked to the complex of livF + livG + livM + livH + livK (relation type not given).
  Bacitracin is linked to the complex of Ssal_00837 [braD] + Ssal_00838 [braE] (relation type not given).
  Melibiose/Raffinose/Isomaltotriose is linked to msmX (relation type not given).
  Mannitol/D-Sorbitol is linked to msmX (relation type not given).
  D-Methionine is linked to the complex of metN + metI + metQ (relation type not given).
  Sucrose/Maltose/alpha,alpha-Trehalose is linked to msmX (relation type not given).
  Oligopeptide is linked to the complex of amiF/Ssal_01999 [oppF] + oppD/Ssal_02001 [oppD] + Ssal_00625 [oppC]/Ssal_02002 [oppC] + oppB/Ssal_00624 [oppB] + Ssal_00190 [oppA]/Ssal_00622 [oppA]/Ssal_02004 [oppA] (relation type not given).
  Cellobiose is linked to msmX (relation type not given).
  alpha-1,5-L-Arabinobiose/alpha-1,5-L-Arabinotriose/alpha-1,5-L-Arabinotetraose is linked to msmX (relation type not given).
  Chitobiose is linked to msmX (relation type not given).
  D-Glucose/D-Mannose is linked to msmX (relation type not given).
  Adenosine/Inosine/Uridine is linked to the complex of bmpB + Ssal_00953 [nupC] + Ssal_00951 [nupA] + Ssal_00952 [nupB] (relation type not given).
  Zinc cation is linked to the complex of znuC + znuB + znuA (relation type not given).
  Manganese/Zinc cation is linked to the complex of Ssal_01395 [psaB] + Ssal_01396 [psaC] + Ssal_01397 [psaA] (relation type not given).
  Cobalt ion is linked to the complex of ureQ + ureM + ureO (relation type not given).
  Nickel is linked to the complex of ureQ + ureM + ureO (relation type not given).
  Biotin is linked to bioY (relation type not given).
  Biotin is linked to the complex of cbiQ/Ssal_01042 [ecfT] + cbiO/Ssal_01043 [ecfA1] + bioY + cbiO (relation type not given).

Genes:
  potD (Ssal_00530): spermidine/putrescine-binding periplasmic protein [K11069]
  potC (Ssal_00529): spermidine/putrescine ABC transporter permease protein [K11070]
  potB (Ssal_00528): polyamine [K11071]
  potA (Ssal_00527): spermidine/putrescine import ATP-binding protein PotA [K11072; EC 7.6.2.11]
  msmX (Ssal_01120): multiple sugar-binding transport ATP-binding protein MsmK [K10112; EC 7.5.2.-]
  malE (Ssal_01117): maltose/maltodextrin-binding protein [K15770]
  malF (Ssal_01118): maltodextrin transport system permease protein MalC [K15771]
  malG (Ssal_01119): maltose transport system permease protein MalG [K15772]
  bmpB (Ssal_00950): lipoprotein [K07335]
  Ssal_00952: ABC transporter sugar permease protein [K23535]
  Ssal_00953: ABC transporter sugar permease protein [K23536]
  Ssal_00951: putative ribose/galactose/methyl galactoside import ATP-binding protein [K23537]
  pstS (Ssal_01101): ABC-type phosphate transport system, periplasmic component [K02040]
  pstC (Ssal_01102): phosphate ABC transporter, permease protein PstC [K02037]
  pstA (Ssal_01103): phosphate ABC transporter, permease protein PstA [K02038]
  pstB (Ssal_01104): phosphate ABC transporter, ATP-binding protein [K02036; EC 7.3.2.1]
  pstB (Ssal_01105): phosphate ABC transporter, ATP-binding protein [K02036; EC 7.3.2.1]
  Ssal_00574: glutamine ABC transporter permease protein [K10036]
  glnQ (Ssal_00573): glutamine transport ATP-binding protein GlnQ [K10038; EC 7.4.2.1]
  Ssal_01223: putative major cell-binding factor [K10039]
  Ssal_01224: ABC-type amino acid transport system, permease component [K10040]
  Ssal_01225: ABC-type amino acid transport system, permease component [K10040]
  Ssal_01222: glutamine transport ATP-binding protein GlnQ [K10041; EC 7.4.2.1]
  Ssal_00380: polar amino acid ABC uptake transporter substrate binding protein [K02424]
  Ssal_01890: ABC-type amino acid transport/periplasmic component/domain protein [K02424]
  Ssal_00382: polar amino acid ABC uptake transporter membrane-spanning protein [K10009]
  Ssal_00383: ABC transporter, ATP-binding protein [K10010; EC 7.4.2.1]
  Ssal_00813: bacterial extracellular solute-binding protein, family 3 [K16957]
  Ssal_00814: ABC-type amino acid transport permease component [K16958]
  Ssal_00815: ABC-type amino acid transport permease component [K16959]
  Ssal_00816: L-cystine import ATP-binding protein TcyN [K16960; EC 7.4.2.1]
  Ssal_00582: ABC transporter, substrate-binding protein, family 3 [K23059]
  Ssal_00583: ABC-type amino acid transport/signal transduction system, periplasmic component/domain protein [K23059]
  Ssal_00585: ABC transporter, substrate-binding protein, family 3 [K23059]
  Ssal_01553: ABC transporter, permease protein [K17077]
  Ssal_01552: glutamine transport ATP-binding protein GlnQ [K23060; EC 7.4.2.1]
  Ssal_02015: ABC transporter, permease protein [K17073]
  artM (Ssal_02016): arginine ABC transporter, ATP-binding protein ArtM [K17076]
  livK (Ssal_01832): branched-chain amino acid ABC transporter substrate-binding protein [K01999]
  livH (Ssal_01831): branched-chain amino acid ABC transporter permease protein [K01997]
  livM (Ssal_01830): branched-chain amino acid ABC transporter, permease protein [K01998]
  livG (Ssal_01829): ABC-type branched-chain amino acid transport system, ATPase component [K01995]
  livF (Ssal_01828): high-affinity branched-chain amino acid transport ATP-binding protein livF [K01996]
  metQ (Ssal_01889): ABC-type metal ion transport system, periplasmic component/surface antigen [K02073]
  metI (Ssal_01886): ABC-type metal ion transport system, permease component [K02072]
  metN (Ssal_01887): methionine import ATP-binding protein MetN [K02071]
  Ssal_00190: oligopeptide binding protein 3 [K15580]
  Ssal_00622: ABC-type oligopeptide transport system, periplasmic component [K15580]
  Ssal_02004: oligopeptide-binding protein precursor [K15580]
  Ssal_00624: oligopeptide ABC uptake transporter membrane-binding protein [K15581]
  oppB (Ssal_02003): oligopeptide transport system permease protein OppB [K15581]
  Ssal_00625: ABC transporter, permease protein [K15582]
  Ssal_02002: oligopeptide transport system permease protein [K15582]
  oppD (Ssal_00626): oligopeptide transport ATP-binding protein OppD [K15583]
  Ssal_02001: oligopeptide ABC transporter, ATP-binding protein [K15583]
  amiF (Ssal_00627): oligopeptide transport ATP-binding protein AmiF [K10823]
  Ssal_01999: oligopeptidepermease [K10823]
  znuA (Ssal_00976): zinc-binding lipoprotein AdcA [K09815]
  znuB (Ssal_01991): ABC 3 transport family protein [K09816]
  znuC (Ssal_01992): ABC transporter, ATP-binding protein [K09817; EC 7.2.2.20]
  Ssal_01397: manganese ABC transporter substrate-binding lipoprotein [K19971]
  Ssal_01396: manganese transport system membrane protein MntB [K19972]
  Ssal_01395: chelated iron transport system membrane protein YfeB [K10830; EC 7.2.2.5]
  ureM (Ssal_01894): nickel permease [K02007]
  ureQ (Ssal_01892): nickel permease [K02008]
  ureO (Ssal_01891): nickel transport ATP-binding protein [K02006]
  bioY (Ssal_01434): biotin synthase [K03523]
  cbiQ (Ssal_00019): hyaluronan ABC exporter permease protein [K16785]
  Ssal_01042: cobalt transport protein family protein [K16785]
  cbiQ (Ssal_01881): ABC transporter permease protein [K16785]
  cbiO (Ssal_00017): cobalt import ATP-binding protein CbiO 2 [K16786; EC 7.-.-.-]
  Ssal_01043: ABC transporter ATP-binding protein [K16786; EC 7.-.-.-]
  cbiO (Ssal_00018): cobalt import ATP-binding protein CbiO 1 [K16787; EC 7.-.-.-]
  cbiO (Ssal_01045): cobalt transport ATP-binding protein [K16787; EC 7.-.-.-]
  Ssal_01956: ABC superfamily ATP binding cassette transporter, permease protein [K11051]
  Ssal_01957: daunorubicin resistance ATP-binding protein DrrA [K11050]
  Ssal_00838: ABC-type antimicrobial peptide transport system, permease component [K19084]
  Ssal_00837: putative bacteriocin ABC transporter [K19083]
  ftsX (Ssal_01203): efflux ABC transporter, permease protein [K09811]
  ftsE (Ssal_01204): cell division ATP-binding protein FtsE [K09812]
  Ssal_00350: ABC transporter, ATP-binding protein [K18889]
  Ssal_00351: ABC transporter, ATP-binding protein [K18890]
  Ssal_00664: ABC-type multidrug/protein/lipid transport system, ATPase component [K18887]
  Ssal_00923: ABC-type multidrug transport system, ATPase and permease component [K18887]
  Ssal_01627: ABC-type multidrug transport system, ATPase and permease component [K18887]
  Ssal_01764: ABC transporter ATP binding protein [K18887]
  Ssal_00665: ABC-type multidrug/protein/lipid transport system, ATPase component [K18888]
  Ssal_00924: ABC-type multidrug transport system, ATPase and permease component [K18888]
  Ssal_01626: ABC transporter ATP binding/permease protein [K18888]
  Ssal_01763: multidrug ABC exporter [K18888]
  comA (Ssal_01906): ABC transporter [K20344]
